One subsystem of AGORA2 Escherichia coli P0299917 1, a genome-scale metabolic model of Escherichia coli P0299917 1, version 2.01: 17 reactions and 9 genes.

- L-alanine + H+ + Pimeloyl-CoA ⇌ 8-Amino-7-oxononanoate + CO2 + CoA in the cytosol. 8-amino-7-oxononanoate synthase (EC 2.3.1.47), no gene assigned. MetaNetX MNXR733.
- 8-Amino-7-oxononanoate + S-Adenosyl-L-methionine ⇌ S-Adenosyl-4-methylthio-2-oxobutanoate + 7,8-Diaminononanoate in the cytosol. adenosylmethionine-8-amino-7-oxononanoate transaminase (EC 2.6.1.62), encoded by 1116047.3.988.peg. MetaNetX MNXR700.
- ATP + CO2 + 7,8-Diaminononanoate → ADP + Dethiobiotin + 3 H+ + phosphate in the cytosol. dethiobiotin synthase (EC 6.3.3.3), encoded by 1116047.3.2142.peg or 1116047.3.992.peg. MetaNetX MNXR1455.
- S-Adenosyl-L-methionine + Dethiobiotin + Sulfur → Biotin + 5-Deoxyadenosine + H+ + L-methionine in the cytosol. Biotin synthase (EC 2.8.1.6), encoded by 1116047.3.989.peg. MetaNetX MNXR81823.
- d-biotin d-sulfoxide + H+ + NADH → Biotin + H2O + NAD+ in the cytosol. Biotin sulfoxide reductase (EC 1.-.-.-), encoded by ECP02999171_RS22695. MetaNetX MNXR26767.
- d-biotin d-sulfoxide + H+ + NADPH → Biotin + H2O + NADP+ in the cytosol. Biotin sulfoxide reductase (EC 1.-.-.-), encoded by ECP02999171_RS22695. MetaNetX MNXR26768.
- Holocarboxylase (biotin covalent bound to Lys residue of apoC) + ATP + Bicarbonate → ADP + Carboxybiotin-carboxyl-carrier protein + H+ + phosphate in the cytosol. biotin-carboxyl-carrier-protein:carbon-dioxide ligase (ADP-forming), encoded by ECP02999171_RS20275 and ECP02999171_RS21115 and unknown gene and ECP02999171_RS20270.
- S-Adenosyl-L-methionine + Malonyl-CoA → S-Adenosyl-L-homocysteine + Malonyl-CoA methyl ester in the cytosol. Malonyl-CoA methyltransferase BioC (EC 2.1.1.197), no gene assigned.
- H+ + Malonyl-[acyl-carrier protein] + Malonyl-CoA methyl ester → 3-ketoglutaryl-ACP methyl ester + CO2 + CoA in the cytosol. Malonyl-CoA condensation catalyzed by FabH, no gene assigned.
- 3-ketoglutaryl-ACP methyl ester + H+ + NADPH → 3-hydroxyglutaryl-ACP methyl ester + NADP+ in the cytosol. 3-ketoacyl-ACP-reductase (FabG), no gene assigned.
- 3-hydroxyglutaryl-ACP methyl ester → Enoylglutaryl-ACP methyl ester + H2O in the cytosol. 3-hydroxyacyl-ACP-dehydratase (FabZ), no gene assigned.
- Enoylglutaryl-ACP methyl ester + H+ + NADPH → Glutaryl-ACP methyl ester + NADP+ in the cytosol. Enoyl-ACP-reductase (FabI), no gene assigned.
- Glutaryl-ACP methyl ester + H+ + Malonyl-[acyl-carrier protein] → 3-ketopimeloyl-ACP methyl ester + acyl carrier protein + CO2 in the cytosol. Glutaryl-ACP condensation catalyzed by FabB or FabF, no gene assigned.
- 3-ketopimeloyl-ACP methyl ester + H+ + NADPH → 3-hydroxypimeloyl-ACP methyl ester + NADP+ in the cytosol. 3-ketoacyl-ACP-reductase (FabG), no gene assigned.
- 3-hydroxypimeloyl-ACP methyl ester → Enoylpimeloyl-ACP methyl ester + H2O in the cytosol. 3-hydroxyacyl-ACP-dehydratase (FabZ), no gene assigned.
- Enoylpimeloyl-ACP methyl ester + H+ + NADPH → NADP+ + Pimeloyl-ACP methyl ester in the cytosol. Enoyl-ACP-reductase (FabI), no gene assigned.
- H2O + Pimeloyl-ACP methyl ester → H+ + methanol + Pimeloyl-ACP in the cytosol. Cleavage of ester from pimeloyl-ACP methyl ester (BioH) (EC 3.1.1.85), encoded by 1116047.3.4346_4.peg.

Genes: 1116047.3.988.peg, ECP02999171_RS22695, ECP02999171_RS20275, ECP02999171_RS21115, ECP02999171_RS20270, 1116047.3.989.peg, 1116047.3.2142.peg, 1116047.3.992.peg, 1116047.3.4346_4.peg

Subsystem: Biotin metabolism